C3R15 (sirno/niche_expansion_data): Transport, Outer Membrane
Organism: an organism or community that the file does not name
29 reactions and 11 genes.
The model file names no subsystems; reactions are grouped by the subsystem or pathway that their identifiers have in BiGG, VMH, KEGG or MetaCyc, so a group may be only a fragment of its pathway.

reaction | equation | compartment | EC | gene rule | PMID
14GLUCANtexi: 1,4-alpha-D-glucan transport via diffusion (extracellular to periplasm) irreversible | 1,4-alpha-D-glucan [extracellular space] => 1,4-alpha-D-glucan [periplasm] | several | 2.4.1.161 | - | -
3_4DHBZt2: 3,4DHBZt2 | 3,4-Dihydroxybenzoate [extracellular space] <=> 3,4-Dihydroxybenzoate [periplasm] | several | - | SEED_fig_6666666_289271_peg_2151 | -
3MBtex: 3-methylbutanoic acid transport via diffusion (extracellular to periplasm) | 3-Methylbutanoic acid [extracellular space] <=> 3-Methylbutanoic acid [periplasm] | several | - | SEED_fig_6666666_289271_peg_1890 | -
4HBALDtex: 4-hydroxybenzaldehyde transport via diffusion (extracellular to periplasm) | 4-Hydroxybenzaldehyde [extracellular space] <=> 4-Hydroxybenzaldehyde [periplasm] | several | - | SEED_fig_6666666_289271_peg_1890 | -
4HBZtex: 4-Hydroxybenzoate transport (extracellular) | 4-Hydroxybenzoate [extracellular space] <=> 4-Hydroxybenzoate [periplasm] | several | - | SEED_fig_6666666_289271_peg_1890 | -
ASO4tex: Arsenate transporter (extracellular to periplasm) | Arsenate [extracellular space] <=> Arsenate [periplasm] | several | - | SEED_fig_6666666_289271_peg_1890 | -
BTOHtex: Butanol transport via diffusion (extracellular to periplasm) | Butanol [extracellular space] <=> Butanol [periplasm] | several | - | SEED_fig_6666666_289271_peg_1890 | -
CATECHOLtex: Catechol transport via diffusion  extracellular to periplasm | Catechol [extracellular space] <=> Catechol [periplasm] | several | - | - | -
CHOLS_ex: CHOLS LPAREN ex RPAREN | Choline sulfate [extracellular space] <=> Choline sulfate [periplasm] | several | - | SEED_fig_6666666_289271_peg_924 | -
CMtpp: Chloramphenicol transport via TolC system | Chloramphenicol [periplasm] + H+ [periplasm] => H+ [cytosol] + Chloramphenicol [extracellular space] | several | - | (SEED_fig_6666666_289271_peg_2030 and SEED_fig_6666666_289271_peg_853) or (SEED_fig_6666666_289271_peg_3138 and SEED_fig_6666666_289271_peg_853) or (SEED_fig_6666666_289271_peg_2030 and SEED_fig_6666666_289271_peg_3138 and SEED_fig_6666666_289271_peg_853) | -
CRO4tex: Cromate transport via diffusion (extracellular to periplasm) | Chromate [extracellular space] <=> Chromate [periplasm] | several | - | SEED_fig_6666666_289271_peg_1890 | -
DOXRBCNtpp: Doxorubicin transport via TolC system | Doxorubicin [periplasm] + H+ [periplasm] => H+ [cytosol] + Doxorubicin [extracellular space] | several | - | (SEED_fig_6666666_289271_peg_2030 and SEED_fig_6666666_289271_peg_853) or (SEED_fig_6666666_289271_peg_3138 and SEED_fig_6666666_289271_peg_853) or (SEED_fig_6666666_289271_peg_2030 and SEED_fig_6666666_289271_peg_3138 and SEED_fig_6666666_289271_peg_853) | -
FE3DCITtonex: Ferric-dicitrate transport via ton system (extracellular) | Fe(III)dicitrate [extracellular space] + H+ [periplasm] => H+ [cytosol] + Fe(III)dicitrate [periplasm] | several | - | SEED_fig_6666666_289271_peg_2000 | -
FEENTERtonex: Fe-enterobactin transport via ton system (extracellular) | Fe-enterobactin [extracellular space] + H+ [periplasm] => H+ [cytosol] + Fe-enterobactin [periplasm] | several | - | SEED_fig_6666666_289271_peg_129 or SEED_fig_6666666_289271_peg_2253 or SEED_fig_6666666_289271_peg_3134 | -
FUSAtpp: Fusidic acid transport via TolC system | Fusidic acid [periplasm] + H+ [periplasm] => H+ [cytosol] + Fusidic acid [extracellular space] | several | - | (SEED_fig_6666666_289271_peg_2030 and SEED_fig_6666666_289271_peg_853) or (SEED_fig_6666666_289271_peg_3138 and SEED_fig_6666666_289271_peg_853) or (SEED_fig_6666666_289271_peg_2030 and SEED_fig_6666666_289271_peg_3138 and SEED_fig_6666666_289271_peg_853) | -
GUAtex: Guanine transport via diffusion (extracellular to periplasm) | Guanine [extracellular space] <=> Guanine [periplasm] | several | - | SEED_fig_6666666_289271_peg_1890 | -
HCO3tex: Bicarbonate transport via diffusion (extracellular to periplasm) | Bicarbonate [extracellular space] <=> Bicarbonate [periplasm] | several | - | - | -
MINCYCtpp: Minocycline transport via TolC system | H+ [periplasm] + Minocycline [periplasm] => H+ [cytosol] + Minocycline [extracellular space] | several | - | (SEED_fig_6666666_289271_peg_2030 and SEED_fig_6666666_289271_peg_853) or (SEED_fig_6666666_289271_peg_3138 and SEED_fig_6666666_289271_peg_853) or (SEED_fig_6666666_289271_peg_2030 and SEED_fig_6666666_289271_peg_3138 and SEED_fig_6666666_289271_peg_853) | -
N2tex: Nitrogen exchange, diffusion (extra-organism to periplasm) | Nitrogen [extracellular space] <=> Nitrogen [periplasm] | several | - | SEED_fig_6666666_289271_peg_1890 | -
OXFOtex: Oxalate:Formate antiporter (extracellular to periplasm) | Oxalate [extracellular space] <=> Oxalate [periplasm] | several | - | SEED_fig_6666666_289271_peg_1890 | -
PHEMEtiex: Protoheme transport irreversible out via diffusion (periplasm to extracellular) | Protoheme [periplasm] => Protoheme [extracellular space] | several | - | - | -
P_Xylt1: P Xylt1 | P-methyltoluene [extracellular space] <=> P-methyltoluene [periplasm] | several | - | - | -
SALCHS4FEtonex: Salmochelin S4 Fe III transport via ton system extracellular | H+ [periplasm] + Salmochelin-S4-Fe-III [extracellular space] => H+ [cytosol] + Salmochelin-S4-Fe-III [periplasm] | several | - | SEED_fig_6666666_289271_peg_129 or SEED_fig_6666666_289271_peg_2253 or SEED_fig_6666666_289271_peg_2963 | -
TOLtex: Toluene  outer membrane porin transport | Toluene [extracellular space] <=> Toluene [periplasm] | several | - | SEED_fig_6666666_289271_peg_1890 | -
TTRCYCtpp: Tetracycline transport via TolC system | H+ [periplasm] + Tetracycline [periplasm] => H+ [cytosol] + Tetracycline [extracellular space] | several | - | (SEED_fig_6666666_289271_peg_2030 and SEED_fig_6666666_289271_peg_853) or (SEED_fig_6666666_289271_peg_3138 and SEED_fig_6666666_289271_peg_853) or (SEED_fig_6666666_289271_peg_2030 and SEED_fig_6666666_289271_peg_3138 and SEED_fig_6666666_289271_peg_853) | -
NOVBCNtex: Novobiocin transport via diffusion (extracellular to periplasm) | Novobiocin [extracellular space] <=> Novobiocin [periplasm] | several | - | none (spontaneous) | -
NOVBCNtpp: Novobiocin transport via TolC system | H+ [periplasm] + Novobiocin [periplasm] => H+ [cytosol] + Novobiocin [extracellular space] | several | - | (SEED_fig_6666666_289271_peg_2030 and SEED_fig_6666666_289271_peg_853) or (SEED_fig_6666666_289271_peg_3138 and SEED_fig_6666666_289271_peg_853) or (SEED_fig_6666666_289271_peg_2030 and SEED_fig_6666666_289271_peg_3138 and SEED_fig_6666666_289271_peg_853) | -
RFAMPtex: Rifampin transport via diffusion (extracellular to periplasm) | Rifampin [extracellular space] <=> Rifampin [periplasm] | several | - | none (spontaneous) | -
RFAMPtpp: Rifampin transport via TolC system | H+ [periplasm] + Rifampin [periplasm] => H+ [cytosol] + Rifampin [extracellular space] | several | - | (SEED_fig_6666666_289271_peg_2030 and SEED_fig_6666666_289271_peg_853) or (SEED_fig_6666666_289271_peg_3138 and SEED_fig_6666666_289271_peg_853) or (SEED_fig_6666666_289271_peg_2030 and SEED_fig_6666666_289271_peg_3138 and SEED_fig_6666666_289271_peg_853) | -